Organism: Acetomicrobium hydrogeniformans
Category: Metabolite Pathway / Metabolic
Propagated by homology from SMP0653487

## Summary
The metabolism of 1-Acyl-sn-glycero-3-phosphoethanolamine compounds represents a tightly coordinated sequence of biosynthetic and degradative processes that connect lipid metabolism with central carbon pathways such as glycolysis. The pathway typically begins with the formation of glycerol 3-phosphate, generated through the NADPH-dependent reduction of dihydroxyacetone phosphate (DHAP) by glycerol-3-phosphate dehydrogenase, linking the lipid pathway to glycolytic intermediates. This glycerol 3-phosphate then serves as a foundational scaffold for phospholipid biosynthesis. In the first acylation step, glycerol-3-phosphate acyltransferase transfers an acyl group from a corresponding acyl-CoA (such as lauroyl-, myristoyl-, or palmitoyl-CoA) to the sn-1 position, producing a lysophosphatidic acid (LysoPA) species. A second acyl chain, typically unsaturated, is added at the sn-2 position by 1-acylglycerol-3-phosphate O-acyltransferase, forming a fully acylated phosphatidic acid (PA). This PA is then activated by CDP-diglyceride synthetase using cytidine triphosphate (CTP) to yield CDP-diacylglycerol (CDP-DG), a key intermediate in the biosynthesis of phospholipids. Through the action of phosphatidylserine synthase, L-serine is incorporated to form phosphatidylserine (PS), which is subsequently decarboxylated by phosphatidylserine decarboxylase to produce phosphatidylethanolamine (PE). This PE can then undergo N-acylation of its ethanolamine headgroup, catalyzed by phospholipase A1, which transfers an additional acyl group (often saturated) from an acyl-CoA to form 1-Acyl-sn-glycero-3-phosphoethanolamine (N-acyl-PE). At this point, the N-acyl-PE molecule may function as a membrane-associated signaling or structural lipid. However, it can also be routed back into central metabolism. Glycerophosphoryl diester phosphodiesterase hydrolyzes the compound to yield 1-acyl-sn-glycerol 3-phosphate, ethanolamine, and a proton. The liberated ethanolamine is further catabolized by ethanolamine ammonia-lyase, which converts it into acetaldehyde and ammonia. Acetaldehyde is then oxidized by acetaldehyde dehydrogenase in the presence of NAD⁺ and Coenzyme A to form acetyl-CoA, a core metabolic intermediate that feeds directly into the TCA cycle or glycolysis via the acetyl-CoA.

Pathway: 1-Acyl-sn-glycero-3-phosphoethanolamine (N-C16:0) metabolism (SMP0700419)